Alanine and aspartate metabolism in Klebsiella pneumoniae subsp pneumoniae ST258 490
Subsystem of AGORA2 Klebsiella pneumoniae subsp pneumoniae ST258 490, a genome-scale metabolic model of Klebsiella pneumoniae subsp pneumoniae ST258 490, version 2.01. It holds 14 reactions and 28 genes.
Reactions are grouped by the subsystem they have in other AGORA2 strains.

- L-alanine + glyoxylate -> Glycine + Pyruvate in the cytoplasm. Alanine glyoxylate aminotransferase (irreversible) (EC 2.6.1.44), encoded by B333_RS0106800 and B333_RS0106800.
- L-alanine <-> D-alanine in the cytoplasm. Alanine Racemase (EC 5.1.1.1), encoded by 1212766.3.459.peg or 1212766.3.1509.peg.
- 2 D-alanine + ATP -> ADP + D-Alanyl-D-alanine + H+ + phosphate in the cytoplasm. D-alanine--D-alanine ligase (EC 6.3.2.4), no gene assigned.
- D-alanine + FAD + H2O -> FADH2 + Ammonium + Pyruvate in the cytoplasm. D-Amino acid dehydrogenase (EC 1.4.99.1), encoded by B333_RS0114310 or WP_002910888.1 or B333_RS0102270.
- N-acetyl-L-aspartate(2-) + H2O -> Acetate + L-aspartate in the cytoplasm. N-Acetyl-L-Aspartate Amidohydrolase (EC 3.5.1.15), encoded by B333_RS0120370 or WP_002898927.1.
- L-aspartate + ATP + L-citrulline -> AMP + N(omega)-(L-Arginino)succinate + H+ + Diphosphate in the cytoplasm. Argininosuccinate Synthase (EC 6.3.4.5), encoded by 1212766.3.1114_23.peg.
- N(omega)-(L-Arginino)succinate <-> L-arginine + Fumarate in the cytoplasm. Argininosuccinate Lyase (EC 4.3.2.1), encoded by 1212766.3.2244_26.peg or 1212766.3.643_25.peg.
- L-aspartate + ATP + L-glutamine + H2O -> AMP + L-asparagine + L-glutamate + H+ + Diphosphate in the cytoplasm. Asparagine Synthase (Glutamine-Hydrolysing) (EC 6.3.5.4), encoded by 1212766.3.2802_11.peg.
- L-aspartate + ATP + Ammonium <-> ADP + L-asparagine + H+ + phosphate in the cytoplasm. L Aspartate ammonia ligase ADP forming, encoded by B333_RS0102105.
- L-asparagine + H+ + Hydroxylamine <-> L-Aspartylhydroxamate + Ammonium in the cytoplasm. L-Asparagine:hydroxylamine gamma-aspartyltransferase, encoded by WP_004198770.1 or WP_002894943.1.
- L-asparagine + H2O -> L-aspartate + Ammonium in the cytoplasm. L-Asparagine Amidohydrolase / Cyanoamino Acid Metabolism / Nitrogen Metabolism Ec:3.5.1.1 Ec:3.5.1.38, encoded by 1212766.3.4106_16.peg or 1212766.3.671_15.peg.
- L-aspartate + ATP + Ammonium -> AMP + L-asparagine + H+ + Diphosphate in the cytoplasm. asparagine synthetase (EC 6.3.1.1), encoded by 1212766.3.1126.peg.
- L-aspartate -> Fumarate + Ammonium in the cytoplasm. L-aspartase (EC 4.3.1.1), encoded by B333_RS0122030 or WP_002885424.1.
- 2-Oxoglutarate + L-aspartate <-> L-glutamate + Oxaloacetate in the cytoplasm. Aspartate Transaminase (EC 2.6.1.1), encoded by 1212766.3.1799.peg or 1212766.3.1850.peg or 1212766.3.2427.peg or 1212766.3.2941.peg or 1212766.3.3535.peg or 1212766.3.5005.peg or 1212766.3.5006.peg or 1212766.3.835.peg.

Genes: B333_RS0106800, 1212766.3.459.peg, 1212766.3.1509.peg, 1212766.3.2244_26.peg, 1212766.3.643_25.peg, 1212766.3.1114_23.peg, 1212766.3.2802_11.peg, 1212766.3.1126.peg, B333_RS0102105, B333_RS0122030, WP_002885424.1, 1212766.3.1799.peg, 1212766.3.1850.peg, 1212766.3.2427.peg, 1212766.3.2941.peg, 1212766.3.3535.peg, 1212766.3.5005.peg, 1212766.3.5006.peg, 1212766.3.835.peg, B333_RS0114310, WP_002910888.1, B333_RS0102270, WP_004198770.1, WP_002894943.1, B333_RS0120370, WP_002898927.1, 1212766.3.4106_16.peg, 1212766.3.671_15.peg